Cardiolipin Biosynthesis CL(i-12:0/i-14:0/i-13:0/a-13:0) (SMP0051836, PW052744)

Organism: Homo sapiens
Category: Disease

Description
Cardiolipin (CL) is an important component of the inner mitochondrial membrane where it constitutes about 20% of the total lipid composition. It is essential for the optimal function of numerous enzymes that are involved in mitochondrial energy metabolism. (Wikipedia) Cardiolipin biosynthesis occurs mainly in the mitochondria, but there also exists an alternative synthesis route for CDP-diacylglycerol that takes place in the endoplasmic reticulum. This second route may supplement this pathway. All membrane-localized enzymes are coloured dark green in the image. First, dihydroxyacetone phosphate (or glycerone phosphate) from glycolysis is used by the cytosolic enzyme glycerol-3-phosphate dehydrogenase [NAD(+)] to synthesize sn-glycerol 3-phosphate. Second, the mitochondrial outer membrane enzyme glycerol-3-phosphate acyltransferase esterifies an acyl-group to the sn-1 position of sn-glycerol 3-phosphate to form 1-acyl-sn-glycerol 3-phosphate (lysophosphatidic acid or LPA). Third, the enzyme 1-acyl-sn-glycerol-3-phosphate acyltransferase converts LPA into phosphatidic acid (PA or 1,2-diacyl-sn-glycerol 3-phosphate) by esterifying an acyl-group to the sn-2 position of the glycerol backbone. PA is then transferred to the inner mitochondrial membrane to continue cardiolipin synthesis. Fourth, magnesium-dependent phosphatidate cytidylyltransferase catalyzes the conversion of PA into CDP-diacylglycerol. Fifth, CDP-diacylglycerol--glycerol-3-phosphate 3-phosphatidyltransferase synthesizes phosphatidylglycerophosphate (PGP). Sixth, phosphatidylglycerophosphatase and protein-tyrosine phosphatase dephosphorylates PGP to form phosphatidylglycerol (PG). Last, cardiolipin synthase catalyzes the synthesis of cardiolipin by transferring a phosphatidyl group from a second CDP-diacylglycerol to PG. It requires a divalent metal cation cofactor. Newly synthesized cardiolipins undergo remodeling, a process carried out by the enzyme tafazzin. A mutated tafazzin gene disrupts this post-synthetic remodeling and causes Barth syndrome (BTHS), an X-linked human disease (PMID: 16973164). BTHS patients seem to lack acyl specificity and consequently, many potential cardiolipin species can exist (PMID: 16226238).

Proteins
Phosphatidate cytidylyltransferase 2 (CDS2, O95674); Cardiolipin synthase (CRLS1, Q9UJA2); CDP-diacylglycerol--glycerol-3-phosphate 3-phosphatidyltransferase, mitochondrial (PGS1, Q32NB8); Glycerol-3-phosphate acyltransferase 1, mitochondrial (GPAM, Q9HCL2); Glycerol-3-phosphate dehydrogenase [NAD(+)], cytoplasmic (GPD1, P21695); Phosphatidylglycerophosphatase and protein-tyrosine phosphatase 1 (PTPMT1, Q8WUK0); 1-acyl-sn-glycerol-3-phosphate acyltransferase epsilon (AGPAT5, Q9NUQ2)

Metabolites
CDP-DG(i-12:0/i-14:0); CDP-DG(i-13:0/a-13:0); CL(i-12:0/i-14:0/i-13:0/a-13:0); Coenzyme A; Cytidine monophosphate; Cytidine triphosphate; Dihydroxyacetone phosphate; Glycerol 3-phosphate; Hydrogen Ion; Isododecanoyl-CoA; Isotetradecanoyl-CoA; LPA(i-12:0/0:0); NAD; NADH; PA(i-12:0/i-14:0); PG(i-12:0/i-14:0); PGP(i-12:0/i-14:0); Phosphate; Pyrophosphate; Water

Steps
1. NADH + Dihydroxyacetone phosphate + Hydrogen Ion => NAD + Glycerol 3-phosphate; catalyst: Glycerol-3-phosphate dehydrogenase [NAD(+)], cytoplasmic (GPD1)
2. Isododecanoyl-CoA + Glycerol 3-phosphate => Coenzyme A + LPA(i-12:0/0:0); catalyst: Glycerol-3-phosphate acyltransferase 1, mitochondrial (GPAM)
3. LPA(i-12:0/0:0) + Isotetradecanoyl-CoA => Coenzyme A + PA(i-12:0/i-14:0); catalyst: 1-acyl-sn-glycerol-3-phosphate acyltransferase epsilon (AGPAT5)
4. PA(i-12:0/i-14:0) + Cytidine triphosphate => Pyrophosphate + CDP-DG(i-12:0/i-14:0); catalyst: Phosphatidate cytidylyltransferase 2 (CDS2); EC 2.7.7.41
5. Glycerol 3-phosphate + CDP-DG(i-12:0/i-14:0) => Cytidine monophosphate + PGP(i-12:0/i-14:0); catalyst: CDP-diacylglycerol--glycerol-3-phosphate 3-phosphatidyltransferase, mitochondrial (PGS1); EC 2.7.8.5
6. PGP(i-12:0/i-14:0) + Water => PG(i-12:0/i-14:0) + Phosphate; catalyst: Phosphatidylglycerophosphatase and protein-tyrosine phosphatase 1 (PTPMT1)
7. CDP-DG(i-13:0/a-13:0) + PG(i-12:0/i-14:0) => Cytidine monophosphate + CL(i-12:0/i-14:0/i-13:0/a-13:0); catalyst: Cardiolipin synthase (CRLS1)

Linked pathways
Glycolysis via Dihydroxyacetone phosphate

References
PMID 16678169, PMID 21173190, PMID 22409430, PMID 18238778, PMID 16460752, PMID 24549054, PMID 7772607, PMID 14702039, PMID 17974005